A KEGG organism pathway
Organism: Bacteroidetes bacterium (Prokaryotes > Bacteria > Bacteroidota > unclassified Bacteroidetes) (part 2 of 2)
The steps and any description are KEGG's general ones. This genome's genes are matched to them by orthology.

## Further reactions
Acetaldehyde <=> Acetate. Acetaldehyde + NAD+ + H2O <=> Acetate + NADH + H+ (R00710, EC 1.2.1.3). Catalysed by aldehyde dehydrogenase (NAD+): AEM51_01545.
Acetate <=> Acetyl-CoA. ATP + Acetate + CoA <=> AMP + Diphosphate + Acetyl-CoA (R00235, EC 6.2.1.1). Catalysed by acetyl-CoA synthetase: AEM51_08835.
Propanoyl-CoA + Acetyl-CoA <=> 2-Methylacetoacetyl-CoA. Propanoyl-CoA + Acetyl-CoA <=> CoA + 2-Methylacetoacetyl-CoA (R00927, EC 2.3.1.16). Catalysed by acetyl-CoA acyltransferase: AEM51_04055.
Malonyl-CoA <=> Dodecanoyl-[acyl-carrier protein]. Malonyl-CoA + Acetyl-CoA <=> Dodecanoyl-[acyl-carrier protein] (R11671). Catalysed by 3-oxoacyl-[acyl-carrier protein] reductase: AEM51_07880, AEM51_13300; enoyl-[acyl-carrier protein] reductase I: AEM51_08330; [acyl-carrier-protein] S-malonyltransferase: AEM51_09465.
L-Aspartate <=> Oxaloacetate. L-Aspartate + 2-Oxoglutarate <=> Oxaloacetate + L-Glutamate (R00355, EC 2.6.1.1). Catalysed by aspartate aminotransferase: AEM51_08500, AEM51_08750.
Oxaloacetate <=> Phosphoenolpyruvate. ATP + Oxaloacetate <=> ADP + Phosphoenolpyruvate + CO2 (R00341, EC 4.1.1.49). Catalysed by phosphoenolpyruvate carboxykinase (ATP): AEM51_08195.
Pyruvate <=> Phosphoenolpyruvate. ATP + Pyruvate <=> ADP + Phosphoenolpyruvate (R00200, EC 2.7.1.40). Catalysed by pyruvate kinase: AEM51_12980.
Pyruvate <=> Acetyl-CoA. Pyruvate + CoA + NAD+ <=> Acetyl-CoA + CO2 + NADH + H+ (R00209, EC 1.2.1.104). Catalysed by pyruvate dehydrogenase E1 component subunit alpha: AEM51_13795; pyruvate dehydrogenase E1 component subunit beta: AEM51_02915; dihydrolipoyl dehydrogenase: AEM51_10635, AEM51_11925.
Pyruvate <=> Acetyl-CoA. 2 Reduced ferredoxin + Acetyl-CoA + CO2 + 2 H+ <=> 2 Oxidized ferredoxin + Pyruvate + CoA (R01196, EC 1.2.7.11). Catalysed by 2-oxoglutarate/2-oxoacid ferredoxin oxidoreductase subunit alpha: AEM51_01565; 2-oxoglutarate/2-oxoacid ferredoxin oxidoreductase subunit beta: AEM51_01560.
Sinapyl alcohol <=> Syringyl lignin (R03919, EC 1.11.1.21). Catalysed by catalase-peroxidase: AEM51_07380.
L-Tyrosine <=> 3-(4-Hydroxyphenyl)pyruvate. L-Tyrosine + 2-Oxoglutarate <=> 3-(4-Hydroxyphenyl)pyruvate + L-Glutamate (R00734, EC 2.6.1.1). Catalysed by aspartate aminotransferase: AEM51_08500, AEM51_08750.
Coniferyl alcohol <=> Guaiacyl lignin (R02596, EC 1.11.1.21). Catalysed by catalase-peroxidase: AEM51_07380.
4-Coumaryl alcohol <=> p-Hydroxyphenyl lignin (R04007, EC 1.11.1.21). Catalysed by catalase-peroxidase: AEM51_07380.
Dimethylallyl diphosphate <=> tRNA containing 6-isopentenyladenosine. Dimethylallyl diphosphate + tRNA adenine <=> Diphosphate + tRNA containing 6-isopentenyladenosine (R01122, EC 2.5.1.75). Catalysed by tRNA dimethylallyltransferase: AEM51_08300, AEM51_11935.
Dimethylallyl diphosphate <=> 1-Hydroxy-2-methyl-2-butenyl 4-diphosphate. Dimethylallyl diphosphate + 2 Oxidized ferredoxin + H2O <=> 1-Hydroxy-2-methyl-2-butenyl 4-diphosphate + 2 Reduced ferredoxin + 2 H+ (R08210, EC 1.17.7.4). Catalysed by 4-hydroxy-3-methylbut-2-en-1-yl diphosphate reductase: AEM51_13165.
L-Valine <=> 3-Methyl-2-oxobutanoic acid. L-Valine + H2O + NAD+ <=> 3-Methyl-2-oxobutanoic acid + Ammonia + NADH + H+ (R01434, EC 1.4.1.9). Catalysed by leucine dehydrogenase: AEM51_06145.
L-Isoleucine <=> (S)-3-Methyl-2-oxopentanoic acid. L-Isoleucine + NAD+ + H2O <=> (S)-3-Methyl-2-oxopentanoic acid + Ammonia + NADH + H+ (R02196, EC 1.4.1.9). Catalysed by leucine dehydrogenase: AEM51_06145.
2-Oxoglutarate <=> Succinyl-CoA. 2 Reduced ferredoxin + Succinyl-CoA + CO2 + 2 H+ <=> 2 Oxidized ferredoxin + 2-Oxoglutarate + CoA (R01197, EC 1.2.7.11, 1.2.7.3). Catalysed by 2-oxoglutarate/2-oxoacid ferredoxin oxidoreductase subunit alpha: AEM51_01565; 2-oxoglutarate/2-oxoacid ferredoxin oxidoreductase subunit beta: AEM51_01560.
2-Oxoglutarate <=> Succinyl-CoA. 2-Oxoglutarate + CoA + NAD+ <=> Succinyl-CoA + CO2 + NADH + H+ (R08549, EC 1.2.1.105). Catalysed by 2-oxoglutarate dehydrogenase E1 component: AEM51_00935; dihydrolipoyl dehydrogenase: AEM51_10635, AEM51_11925; 2-oxoglutarate dehydrogenase E2 component (dihydrolipoamide succinyltransferase): AEM51_04410, AEM51_12480.
Protoporphyrin <=> Magnesium protoporphyrin. ATP + Protoporphyrin + Magnesium cation + H2O <=> ADP + Orthophosphate + Magnesium protoporphyrin + 2 H+ (R03877, EC 6.6.1.1). Catalysed by magnesium chelatase subunit I: AEM51_06270.
Heme <=> Heme O. Heme + H2O + trans,trans-Farnesyl diphosphate <=> Heme O + Diphosphate (R07411, EC 2.5.1.141). Catalysed by heme o synthase: AEM51_05060.
Heme O <=> Heme A. Heme O + H2O + 2 Acceptor <=> Heme A + 2 Reduced acceptor (R07412, EC 1.17.99.9). Catalysed by heme a synthase: AEM51_05065.
3-Phospho-D-glycerate <=> 3-Phospho-D-glyceroyl phosphate. ATP + 3-Phospho-D-glycerate <=> ADP + 3-Phospho-D-glyceroyl phosphate (R01512, EC 2.7.2.3). Catalysed by phosphoglycerate kinase: pgk (AEM51_13290).
3-Phospho-D-glycerate <=> 3-Phosphonooxypyruvate. 3-Phospho-D-glycerate + NAD+ <=> 3-Phosphonooxypyruvate + NADH + H+ (R01513, EC 1.1.1.95). Catalysed by D-3-phosphoglycerate dehydrogenase / 2-oxoglutarate reductase: AEM51_03930, AEM51_09955.
O-Phospho-L-serine <=> 3-Phosphonooxypyruvate. O-Phospho-L-serine + 2-Oxoglutarate <=> 3-Phosphonooxypyruvate + L-Glutamate (R04173, EC 2.6.1.52). Catalysed by phosphoserine aminotransferase: AEM51_03935.
L-Serine <=> L-Cysteine. L-Serine + Hydrogen sulfide <=> L-Cysteine + H2O (R00891, EC 4.2.1.22). Catalysed by cystathionine beta-synthase: AEM51_05285.
L-Serine <=> L-Cystathionine. L-Serine + L-Homocysteine <=> L-Cystathionine + H2O (R01290, EC 4.2.1.22). Catalysed by cystathionine beta-synthase: AEM51_05285.
L-Cystathionine <=> L-Cysteine. L-Cystathionine + H2O <=> L-Cysteine + Ammonia + 2-Oxobutanoate (R01001, EC 4.4.1.1). Catalysed by cystathionine gamma-lyase: AEM51_01195.
L-Homocysteine <=> L-Methionine. 5-Methyltetrahydrofolate + L-Homocysteine <=> Tetrahydrofolate + L-Methionine (R00946, EC 2.1.1.13). Catalysed by 5-methyltetrahydrofolate--homocysteine methyltransferase: AEM51_01055.
2-Oxo-5-methylthiopentanoic acid <=> Homomethionine. 2-Oxo-5-methylthiopentanoic acid + L-Amino acid <=> Homomethionine + 2-Oxo acid (R08622, EC 2.6.1.-). Catalysed by branched-chain amino acid aminotransferase: AEM51_07450, AEM51_10320.
2-Phospho-D-glycerate <=> Phosphoenolpyruvate. 2-Phospho-D-glycerate <=> Phosphoenolpyruvate + H2O (R00658, EC 4.2.1.11). Catalysed by enolase 1/2/3: eno (AEM51_09645).
2-Phospho-D-glycerate <=> 3-Phospho-D-glycerate (R01518, EC 5.4.2.12). Catalysed by 2,3-bisphosphoglycerate-independent phosphoglycerate mutase: AEM51_11730.
Ammonia <=> L-Glutamine. L-Glutamine + H2O <=> L-Glutamate + Ammonia (R00256, EC 6.3.5.5). Catalysed by carbamoyl-phosphate synthase large subunit: AEM51_08905, AEM51_14195; carbamoyl-phosphate synthase small subunit: AEM51_09650.
L-Proline <=> (S)-1-Pyrroline-5-carboxylate. L-Proline + Quinone <=> (S)-1-Pyrroline-5-carboxylate + Hydroquinone (R01253, EC 1.5.5.2). Catalysed by proline dehydrogenase: AEM51_03365.
Links D-Glyceraldehyde and D-Glycerate. D-Glyceraldehyde + NAD+ + H2O <=> D-Glycerate + NADH + H+ (R01752, EC 1.2.1.3). Catalysed by aldehyde dehydrogenase (NAD+): AEM51_01545.
CDP-diacylglycerol <=> Phosphatidylserine. CDP-diacylglycerol + L-Serine <=> CMP + Phosphatidylserine (R01800, EC 2.7.8.8). Catalysed by CDP-diacylglycerol---serine O-phosphatidyltransferase: AEM51_10990.
Phosphatidylserine <=> Phosphatidylethanolamine. Phosphatidylserine <=> Phosphatidylethanolamine + CO2 (R02055, EC 4.1.1.65). Catalysed by phosphatidylserine decarboxylase: AEM51_00850.
Phosphatidate <=> CDP-diacylglycerol. CTP + Phosphatidate <=> Diphosphate + CDP-diacylglycerol (R01799, EC 2.7.7.41). Catalysed by phosphatidate cytidylyltransferase: AEM51_02370.
Phosphatidate <=> 1-Acyl-sn-glycerol 3-phosphate. Phosphatidate + CoA <=> 1-Acyl-sn-glycerol 3-phosphate + Acyl-CoA (R02241, EC 2.3.1.51). Catalysed by 1-acyl-sn-glycerol-3-phosphate acyltransferase: AEM51_02960.
1,2-Diacyl-sn-glycerol <=> Phosphatidate. ATP + 1,2-Diacyl-sn-glycerol <=> ADP + Phosphatidate (R02240, EC 2.7.1.107). Catalysed by diacylglycerol kinase (ATP): AEM51_06260.
ADP <=> ATP. ATP + NDP <=> ADP + Nucleoside triphosphate (R00331, EC 2.7.4.6). Catalysed by nucleoside-diphosphate kinase: AEM51_00025.
L-Ornithine <=> L-Glutamate 5-semialdehyde. L-Ornithine + 2-Oxoglutarate <=> L-Glutamate 5-semialdehyde + L-Glutamate (R00667, EC 2.6.1.13). Catalysed by ornithine--oxo-acid transaminase: rocD (AEM51_02550).
sn-Glycerol 3-phosphate <=> Glycerone phosphate. sn-Glycerol 3-phosphate + NAD+ <=> Glycerone phosphate + NADH + H+ (R00842, EC 1.1.1.94). Catalysed by glycerol-3-phosphate dehydrogenase (NAD(P)+): AEM51_13310.
sn-Glycerol 3-phosphate <=> Glycerone phosphate. sn-Glycerol 3-phosphate + NADP+ <=> Glycerone phosphate + NADPH + H+ (R00844, EC 1.1.1.94). Catalysed by glycerol-3-phosphate dehydrogenase (NAD(P)+): AEM51_13310.
sn-Glycerol 3-phosphate <=> 1-Acyl-sn-glycerol 3-phosphate. Acyl phosphate + sn-Glycerol 3-phosphate <=> 1-Acyl-sn-glycerol 3-phosphate + Orthophosphate (R12241, EC 2.3.1.275). Catalysed by acyl phosphate:glycerol-3-phosphate acyltransferase: AEM51_02065.
D-Ribulose 5-phosphate <=> D-Xylulose 5-phosphate (R01529, EC 5.1.3.1). Catalysed by ribulose-phosphate 3-epimerase: AEM51_10900.
2-Polyprenyl-6-methoxy-1,4-benzoquinone <=> 2-Polyprenyl-3-methyl-6-methoxy-1,4-benzoquinone. 2-Polyprenyl-6-methoxy-1,4-benzoquinone + S-Adenosyl-L-methionine <=> 2-Polyprenyl-3-methyl-6-methoxy-1,4-benzoquinone + S-Adenosyl-L-homocysteine (R08774). Catalysed by demethylmenaquinone methyltransferase / 2-methoxy-6-polyprenyl-1,4-benzoquinol methylase: AEM51_10585.
D-Fructose 6-phosphate <=> D-Fructose 1,6-bisphosphate. ATP + D-Fructose 6-phosphate <=> ADP + D-Fructose 1,6-bisphosphate (R00756, EC 2.7.1.11). Catalysed by 6-phosphofructokinase 1: AEM51_06165.
D-Fructose 1,6-bisphosphate <=> Glycerone phosphate + D-Glyceraldehyde 3-phosphate (R01068, EC 4.1.2.13). Catalysed by fructose-bisphosphate aldolase, class I: AEM51_00715.
D-Glyceraldehyde 3-phosphate <=> Glycerone phosphate (R01015, EC 5.3.1.1). Catalysed by triosephosphate isomerase (TIM): AEM51_02055.
D-Glyceraldehyde 3-phosphate <=> 3-Phospho-D-glyceroyl phosphate. D-Glyceraldehyde 3-phosphate + Orthophosphate + NAD+ <=> 3-Phospho-D-glyceroyl phosphate + NADH + H+ (R01061, EC 1.2.1.12). Catalysed by glyceraldehyde 3-phosphate dehydrogenase (phosphorylating): AEM51_13650.
D-Glyceraldehyde 3-phosphate + D-Fructose 6-phosphate <=> D-Erythrose 4-phosphate + D-Xylulose 5-phosphate. D-Fructose 6-phosphate + D-Glyceraldehyde 3-phosphate <=> D-Erythrose 4-phosphate + D-Xylulose 5-phosphate (R01067, EC 2.2.1.1). Catalysed by transketolase: AEM51_02530, AEM51_02540.
D-Glyceraldehyde 3-phosphate + Sedoheptulose 7-phosphate <=> D-Xylulose 5-phosphate + D-Ribose 5-phosphate. Sedoheptulose 7-phosphate + D-Glyceraldehyde 3-phosphate <=> D-Ribose 5-phosphate + D-Xylulose 5-phosphate (R01641, EC 2.2.1.1). Catalysed by transketolase: AEM51_02530, AEM51_02540.
D-Ribose 5-phosphate <=> 5-Phospho-alpha-D-ribose 1-diphosphate. ATP + D-Ribose 5-phosphate <=> AMP + 5-Phospho-alpha-D-ribose 1-diphosphate (R01049, EC 2.7.6.1). Catalysed by ribose-phosphate pyrophosphokinase: AEM51_02135.
D-Ribose 5-phosphate <=> D-Ribulose 5-phosphate (R01056, EC 5.3.1.6). Catalysed by ribose 5-phosphate isomerase B: AEM51_12990.
D-Glyceraldehyde 3-phosphate + Sedoheptulose 7-phosphate <=> D-Erythrose 4-phosphate + D-Fructose 6-phosphate. Sedoheptulose 7-phosphate + D-Glyceraldehyde 3-phosphate <=> D-Erythrose 4-phosphate + D-Fructose 6-phosphate (R08575, EC 2.2.1.2). Catalysed by transaldolase: AEM51_11345.
D-Fructose 6-phosphate <=> D-Fructose 1,6-bisphosphate. D-Fructose 1,6-bisphosphate + H2O <=> D-Fructose 6-phosphate + Orthophosphate (R00762, EC 3.1.3.11). Catalysed by fructose-1,6-bisphosphatase I: AEM51_03275.
2-Oxoadipate <=> Glutaryl-CoA. 2-Oxoadipate + CoA + NAD+ <=> Glutaryl-CoA + CO2 + NADH + H+ (R01933, EC 1.2.1.-). Catalysed by dihydrolipoyl dehydrogenase: AEM51_10635, AEM51_11925; 2-oxoglutarate dehydrogenase E2 component (dihydrolipoamide succinyltransferase): AEM51_04410, AEM51_12480.
Glutaryl-CoA <=> Crotonoyl-CoA. Glutaryl-CoA + Electron-transferring flavoprotein <=> Crotonoyl-CoA + Reduced electron-transferring flavoprotein + CO2 (R02488, EC 1.3.8.6). Catalysed by glutaryl-CoA dehydrogenase: AEM51_03505.
L-Arginine <=> Urea + L-Ornithine. L-Arginine + H2O <=> L-Ornithine + Urea (R00551, EC 3.5.3.1). Catalysed by arginase: AEM51_06540.
L-Arginine <=> Agmatine. L-Arginine <=> Agmatine + CO2 (R00566, EC 4.1.1.19). Catalysed by arginine decarboxylase: AEM51_06185.
Agmatine <=> Putrescine. Agmatine + H2O <=> Putrescine + Urea (R01157, EC 3.5.3.11). Catalysed by agmatinase: AEM51_02790.
Propanoyl-CoA <=> (S)-Methylmalonyl-CoA. ATP + Propanoyl-CoA + HCO3- <=> ADP + Orthophosphate + (S)-Methylmalonyl-CoA (R01859, EC 6.4.1.3). Catalysed by propionyl-CoA carboxylase beta subunit: AEM51_08795.
Isocitrate <=> Oxalosuccinate. Isocitrate + NADP+ <=> Oxalosuccinate + NADPH + H+ (R01899, EC 1.1.1.42). Catalysed by isocitrate dehydrogenase: AEM51_02450, AEM51_04920, AEM51_13635.
Oxalosuccinate <=> 2-Oxoglutarate. Oxalosuccinate <=> 2-Oxoglutarate + CO2 (R00268, EC 1.1.1.42). Catalysed by isocitrate dehydrogenase: AEM51_02450, AEM51_04920, AEM51_13635.
(S)-Malate <=> Fumarate. (S)-Malate <=> Fumarate + H2O (R01082, EC 4.2.1.2). Catalysed by fumarate hydratase, class II: fumC (AEM51_11205).
alpha-D-Glucose 6-phosphate <=> beta-D-Glucose 6-phosphate (R02739, EC 5.3.1.9). Catalysed by glucose/mannose-6-phosphate isomerase: AEM51_01515.
alpha-D-Glucose 6-phosphate <=> beta-D-Fructose 6-phosphate (R02740, EC 5.3.1.9). Catalysed by glucose/mannose-6-phosphate isomerase: AEM51_01515.
alpha-D-Glucose 6-phosphate <=> D-Fructose 6-phosphate (R13199, EC 5.3.1.9). Catalysed by glucose/mannose-6-phosphate isomerase: AEM51_01515.
D-Glucose 6-phosphate <=> D-Fructose 6-phosphate (R00771, EC 5.3.1.9). Catalysed by glucose/mannose-6-phosphate isomerase: AEM51_01515.
1D-myo-Inositol 3-phosphate <=> myo-Inositol. 1D-myo-Inositol 3-phosphate + H2O <=> myo-Inositol + Orthophosphate (R01187, EC 3.1.3.25). Catalysed by myo-inositol-1(or 4)-monophosphatase: AEM51_01260.
Starch <=> Maltose + Dextrin. Starch <=> Dextrin + Maltose (R02112, EC 3.2.1.133). Catalysed by cyclomaltodextrinase / maltogenic alpha-amylase / neopullulanase: AEM51_14035.
Maltodextrin <=> Maltose. Maltodextrin + H2O <=> Maltose (R11262, EC 3.2.1.133). Catalysed by cyclomaltodextrinase / maltogenic alpha-amylase / neopullulanase: AEM51_14035.
L-Homoserine <=> O-Succinyl-L-homoserine. Succinyl-CoA + L-Homoserine <=> CoA + O-Succinyl-L-homoserine (R01777, EC 2.3.1.46). Catalysed by homoserine O-acetyltransferase/O-succinyltransferase: AEM51_05620.
Succinate <=> Succinyl-CoA. ATP + Succinate + CoA <=> ADP + Orthophosphate + Succinyl-CoA (R00405, EC 6.2.1.5). Catalysed by succinyl-CoA synthetase alpha subunit: AEM51_01185; succinyl-CoA synthetase beta subunit: sucC (AEM51_08980).
Succinate <=> Fumarate. Quinone + Succinate <=> Hydroquinone + Fumarate (R02164, EC 1.3.5.1). Catalysed by succinate dehydrogenase flavoprotein subunit: sdhA (AEM51_05830); succinate dehydrogenase iron-sulfur subunit: AEM51_05825; succinate dehydrogenase cytochrome b subunit: AEM51_05835.
Links Echinenone and 3'-Hydroxyechinenone. Echinenone + 2 Reduced ferredoxin + H+ + Oxygen <=> 3'-Hydroxyechinenone + 2 Oxidized ferredoxin + H2O (R07561, EC 1.14.15.24). Catalysed by beta-carotene 3-hydroxylase: AEM51_00155.
Links 3'-Hydroxyechinenone and Adonixanthin. 3'-Hydroxyechinenone + 2 Reduced ferredoxin + H+ + Oxygen <=> Adonixanthin + 2 Oxidized ferredoxin + H2O (R07569, EC 1.14.15.24). Catalysed by beta-carotene 3-hydroxylase: AEM51_00155.
Echinenone <=> 3-Hydroxyechinenone. Echinenone + 2 Reduced ferredoxin + H+ + Oxygen <=> 3-Hydroxyechinenone + 2 Oxidized ferredoxin + H2O (R07562, EC 1.14.15.24). Catalysed by beta-carotene 3-hydroxylase: AEM51_00155.
3-Hydroxyechinenone <=> Adonixanthin. 3-Hydroxyechinenone + 2 Reduced ferredoxin + H+ + Oxygen <=> Adonixanthin + 2 Oxidized ferredoxin + H2O (R07570, EC 1.14.15.24). Catalysed by beta-carotene 3-hydroxylase: AEM51_00155.
Aminofructose 6-phosphate <=> Iminoerythrose 4-phosphate. Aminofructose 6-phosphate + D-Ribose 5-phosphate <=> Iminoerythrose 4-phosphate + Sedoheptulose 7-phosphate (R06590, EC 2.2.1.1). Catalysed by transketolase: AEM51_02530, AEM51_02540.
4,4'-Diaponeurosporene <=> 4,4'-Diaponeurosporenic acid. 4,4'-Diaponeurosporene + 3 Reduced acceptor + 3 Oxygen <=> 4,4'-Diaponeurosporenic acid + 3 Acceptor + 4 H2O (R07654). Catalysed by diapolycopene oxygenase: AEM51_00705.
4,4'-Diapolycopene <=> 4,4'-Diapolycopenedial. 4,4'-Diapolycopene + 4 Reduced acceptor + 4 Oxygen <=> 4,4'-Diapolycopenedial + 4 Acceptor + 6 H2O (R09671, EC 1.14.99.44). Catalysed by diapolycopene oxygenase: AEM51_00705.
AMP <=> ADP. ATP + AMP <=> 2 ADP (R00127, EC 2.7.4.3). Catalysed by adenylate kinase: AEM51_04420, AEM51_06380.
IMP <=> 1-(5'-Phosphoribosyl)-5-formamido-4-imidazolecarboxamide. IMP + H2O <=> 1-(5'-Phosphoribosyl)-5-formamido-4-imidazolecarboxamide (R01127, EC 3.5.4.10). Catalysed by phosphoribosylaminoimidazolecarboxamide formyltransferase / IMP cyclohydrolase: AEM51_12380.
IMP <=> Xanthosine 5'-phosphate. IMP + NAD+ + H2O <=> Xanthosine 5'-phosphate + NADH + H+ (R01130, EC 1.1.1.205). Catalysed by IMP dehydrogenase: AEM51_01815.
Xanthosine 5'-phosphate <=> Xanthine. Xanthosine 5'-phosphate + Diphosphate <=> Xanthine + 5-Phospho-alpha-D-ribose 1-diphosphate (R02142, EC 2.4.2.8). Catalysed by hypoxanthine phosphoribosyltransferase: AEM51_04425.
Xanthosine 5'-phosphate <=> Xanthosine. Xanthosine 5'-phosphate + H2O <=> Xanthosine + Orthophosphate (R02719, EC 3.1.3.5). Catalysed by 5'-nucleotidase: AEM51_04245; 5'/3'-nucleotidase: AEM51_03285.
Xanthosine <=> Xanthine. Xanthosine + Orthophosphate <=> Xanthine + alpha-D-Ribose 1-phosphate (R02297, EC 2.4.2.1). Catalysed by purine-nucleoside phosphorylase: AEM51_09640.
L-Asparagine <=> L-Aspartate. L-Asparagine + H2O <=> L-Aspartate + Ammonia (R00485, EC 3.5.1.1). Catalysed by L-asparaginase: AEM51_01575; L-asparaginase / beta-aspartyl-peptidase: AEM51_14230.
L-Asparagine <=> L-Aspartate. ATP + L-Aspartate + L-Glutamine + H2O <=> AMP + Diphosphate + L-Asparagine + L-Glutamate (R00578, EC 6.3.5.4). Catalysed by asparagine synthase (glutamine-hydrolysing): AEM51_03600, AEM51_03755, AEM51_05435.
Ethanol <=> Acetaldehyde. Ethanol + NADP+ <=> Acetaldehyde + NADPH + H+ (R00746, EC 1.1.1.2). Catalysed by alcohol dehydrogenase (NADP+): AEM51_05815.
5-Phosphoribosylamine <=> 5-Phospho-alpha-D-ribose 1-diphosphate. 5-Phosphoribosylamine + Diphosphate + L-Glutamate <=> L-Glutamine + 5-Phospho-alpha-D-ribose 1-diphosphate + H2O (R01072, EC 2.4.2.14). Catalysed by amidophosphoribosyltransferase: AEM51_13120.
L-Leucine <=> 4-Methyl-2-oxopentanoate. L-Leucine + H2O + NAD+ <=> 4-Methyl-2-oxopentanoate + Ammonia + NADH + H+ (R01088, EC 1.4.1.9). Catalysed by leucine dehydrogenase: AEM51_06145.
L-Leucine <=> 4-Methyl-2-oxopentanoate. L-Leucine + 2-Oxoglutarate <=> 4-Methyl-2-oxopentanoate + L-Glutamate (R01090, EC 2.6.1.42). Catalysed by branched-chain amino acid aminotransferase: AEM51_07450, AEM51_10320.
(S)-3-Hydroxybutanoyl-CoA <=> Crotonoyl-CoA. (S)-3-Hydroxybutanoyl-CoA <=> Crotonoyl-CoA + H2O (R03026, EC 4.2.1.150, 4.2.1.17). Catalysed by enoyl-CoA hydratase: AEM51_04750; short-chain-enoyl-CoA hydratase: AEM51_13915.
5-Phosphoribosylamine <=> 5'-Phosphoribosylglycinamide. ATP + 5-Phosphoribosylamine + Glycine <=> ADP + Orthophosphate + 5'-Phosphoribosylglycinamide (R04144, EC 6.3.4.13). Catalysed by phosphoribosylamine---glycine ligase: AEM51_09545.
5'-Phosphoribosylglycinamide <=> 5'-Phosphoribosyl-N-formylglycinamide. 10-Formyltetrahydrofolate + 5'-Phosphoribosylglycinamide <=> Tetrahydrofolate + 5'-Phosphoribosyl-N-formylglycinamide (R04325, EC 2.1.2.2). Catalysed by phosphoribosylglycinamide formyltransferase 1: AEM51_12800.
5'-Phosphoribosyl-N-formylglycinamide <=> 2-(Formamido)-N1-(5'-phosphoribosyl)acetamidine. ATP + 5'-Phosphoribosyl-N-formylglycinamide + L-Glutamine + H2O <=> ADP + Orthophosphate + 2-(Formamido)-N1-(5'-phosphoribosyl)acetamidine + L-Glutamate (R04463, EC 6.3.5.3). Catalysed by phosphoribosylformylglycinamidine synthase: AEM51_02800.
2-(Formamido)-N1-(5'-phosphoribosyl)acetamidine <=> Aminoimidazole ribotide. ATP + 2-(Formamido)-N1-(5'-phosphoribosyl)acetamidine <=> ADP + Orthophosphate + Aminoimidazole ribotide (R04208, EC 6.3.3.1). Catalysed by phosphoribosylformylglycinamidine cyclo-ligase: AEM51_01535.
Aminoimidazole ribotide <=> 5-Carboxyamino-1-(5-phospho-D-ribosyl)imidazole. ATP + Aminoimidazole ribotide + HCO3- <=> ADP + Orthophosphate + 5-Carboxyamino-1-(5-phospho-D-ribosyl)imidazole (R07404, EC 6.3.4.18). Catalysed by 5-(carboxyamino)imidazole ribonucleotide synthase: AEM51_00030.
5-Carboxyamino-1-(5-phospho-D-ribosyl)imidazole <=> 1-(5-Phospho-D-ribosyl)-5-amino-4-imidazolecarboxylate (R07405, EC 5.4.99.18). Catalysed by 5-(carboxyamino)imidazole ribonucleotide mutase: AEM51_00035.
1-(5-Phospho-D-ribosyl)-5-amino-4-imidazolecarboxylate <=> 1-(5'-Phosphoribosyl)-5-amino-4-(N-succinocarboxamide)-imidazole. ATP + 1-(5-Phospho-D-ribosyl)-5-amino-4-imidazolecarboxylate + L-Aspartate <=> ADP + Orthophosphate + 1-(5'-Phosphoribosyl)-5-amino-4-(N-succinocarboxamide)-imidazole (R04591, EC 6.3.2.6). Catalysed by phosphoribosylaminoimidazole-succinocarboxamide synthase: AEM51_04145.
1-(5'-Phosphoribosyl)-5-amino-4-(N-succinocarboxamide)-imidazole <=> 1-(5'-Phosphoribosyl)-5-amino-4-imidazolecarboxamide. 1-(5'-Phosphoribosyl)-5-amino-4-(N-succinocarboxamide)-imidazole <=> Fumarate + 1-(5'-Phosphoribosyl)-5-amino-4-imidazolecarboxamide (R04559, EC 4.3.2.2). Catalysed by adenylosuccinate lyase: AEM51_08120.
1-(5'-Phosphoribosyl)-5-amino-4-imidazolecarboxamide <=> 1-(5'-Phosphoribosyl)-5-formamido-4-imidazolecarboxamide. 10-Formyltetrahydrofolate + 1-(5'-Phosphoribosyl)-5-amino-4-imidazolecarboxamide <=> Tetrahydrofolate + 1-(5'-Phosphoribosyl)-5-formamido-4-imidazolecarboxamide (R04560, EC 2.1.2.3). Catalysed by phosphoribosylaminoimidazolecarboxamide formyltransferase / IMP cyclohydrolase: AEM51_12380.
(2S,3S)-3-Hydroxy-2-methylbutanoyl-CoA <=> 2-Methylbut-2-enoyl-CoA. (2S,3S)-3-Hydroxy-2-methylbutanoyl-CoA <=> 2-Methylbut-2-enoyl-CoA + H2O (R04204, EC 4.2.1.17). Catalysed by enoyl-CoA hydratase: AEM51_04750.
2-Octaprenyl-6-methoxy-1,4-benzoquinone <=> 2-Octaprenyl-3-methyl-6-methoxy-1,4-benzoquinone. 2-Octaprenyl-6-methoxy-1,4-benzoquinone + S-Adenosyl-L-methionine <=> 2-Octaprenyl-3-methyl-6-methoxy-1,4-benzoquinone + S-Adenosyl-L-homocysteine (R04990). Catalysed by demethylmenaquinone methyltransferase / 2-methoxy-6-polyprenyl-1,4-benzoquinol methylase: AEM51_10585.
(S)-3-Methyl-2-oxopentanoic acid + Enzyme N6-(lipoyl)lysine <=> [Dihydrolipoyllysine-residue (2-methylpropanoyl)transferase] S-(2-methylbutanoyl)dihydrolipoyllysine + CO2 (R04225, EC 1.2.4.4). Catalysed by 2-oxoisovalerate dehydrogenase E1 component: AEM51_01440, AEM51_11340.
Prephytoene diphosphate <=> all-trans-Phytoene + Diphosphate (R07270, EC 2.5.1.32). Catalysed by 15-cis-phytoene synthase: AEM51_00695.
Enzyme N6-(dihydrolipoyl)lysine + NAD+ <=> Enzyme N6-(lipoyl)lysine + NADH + H+ (R07618, EC 1.8.1.4). Catalysed by dihydrolipoyl dehydrogenase: AEM51_10635, AEM51_11925.

## Other genes on the map
AEM51_09400: phosphate acyltransferase [K03621; EC 2.3.1.274]

The pathway described above: Biosynthesis of secondary metabolites - Bacteroidetes bacterium
KEGG pathway bbau01110

## Modules complete in this genome
C10-C20 isoprenoid biosynthesis, bacteria (M00364)
C5 isoprenoid biosynthesis, non-mevalonate pathway (M00096)
Lycopene biosynthesis, geranylgeranyl-PP => lycopene (M00097)
dTDP-L-Rha biosynthesis, Glc-1P => dTDP-L-Rha (M00793)

## Related pathways
Glycolysis / Gluconeogenesis; Citrate cycle (TCA cycle); Pentose phosphate pathway; Ascorbate and aldarate metabolism; Ubiquinone and other terpenoid-quinone biosynthesis; Arginine biosynthesis; Purine metabolism; Alanine, aspartate and glutamate metabolism; Glycine, serine and threonine metabolism; Monobactam biosynthesis; Cysteine and methionine metabolism; Valine, leucine and isoleucine degradation; Valine, leucine and isoleucine biosynthesis; Lysine biosynthesis; Histidine metabolism; Tryptophan metabolism; Phenylalanine, tyrosine and tryptophan biosynthesis; Cyanoamino acid metabolism; Starch and sucrose metabolism; Streptomycin biosynthesis; Polyketide sugar unit biosynthesis; Acarbose and validamycin biosynthesis; Glycerophospholipid metabolism; alpha-Linolenic acid metabolism; Glyoxylate and dicarboxylate metabolism; Butanoate metabolism; Riboflavin metabolism; Pantothenate and CoA biosynthesis; Porphyrin metabolism; Terpenoid backbone biosynthesis; Carotenoid biosynthesis
